A KEGG organism pathway
Organism: Alexandromys fortis (reed vole) (Eukaryotes > Animals > Mammals > Rodents) (part 7 of 15)
Genes are placed on KEGG's reference pathway by orthology. The organism may not use every step.

Reaction sequence 102:
5. 3-Oxopropanoate <=> Acetyl-CoA. 3-Oxopropanoate + CoA + NAD+ <=> Acetyl-CoA + CO2 + NADH + H+ (R00705, EC 1.2.1.18, 1.2.1.27). Catalysed by malonate-semialdehyde dehydrogenase (acetylating) / methylmalonate-semialdehyde dehydrogenase: Aldh6a1 (126515130). Alternatively: 3-Oxopropanoate + CoA + NADP+ <=> Acetyl-CoA + CO2 + NADPH + H+ (R00706, EC 1.2.1.18). Catalysed by malonate-semialdehyde dehydrogenase (acetylating) / methylmalonate-semialdehyde dehydrogenase: Aldh6a1.

Reaction sequence 103 (genes listed for only part of it):
1. Xanthine <=> Urate. Reaction R02103 (Xdh), as in step 7 of reaction sequence 16. Alternatively: Reaction R02107 (Xdh), as in step 7 of reaction sequence 16.
2. Urate <=> 5-Hydroxyisourate. Urate + Oxygen + H2O <=> 5-Hydroxyisourate + Hydrogen peroxide (R02106, EC 1.7.3.3). Catalysed by urate oxidase: 126512381.
3. 5-Hydroxyisourate <=> 5-Hydroxy-2-oxo-4-ureido-2,5-dihydro-1H-imidazole-5-carboxylate. 5-Hydroxyisourate + H2O <=> 5-Hydroxy-2-oxo-4-ureido-2,5-dihydro-1H-imidazole-5-carboxylate (R06601, EC 3.5.2.17). Catalysed by 5-hydroxyisourate hydrolase: 126498797.
4. 5-Hydroxy-2-oxo-4-ureido-2,5-dihydro-1H-imidazole-5-carboxylate <=> (S)-Allantoin. 5-Hydroxy-2-oxo-4-ureido-2,5-dihydro-1H-imidazole-5-carboxylate <=> (S)-Allantoin + CO2 (R06604, EC 4.1.1.97). Catalysed by 2-oxo-4-hydroxy-4-carboxy-5-ureidoimidazoline decarboxylase: Urad (126513530).
5. (S)-Allantoin <=> Allantoate. Reaction R02425. No gene is listed for this step.
6. Allantoate <=> Urea. Allantoate + H2O <=> (S)-Ureidoglycolate + Urea (R02422, EC 3.5.3.4). Catalysed by allantoicase: Allc (126490766).

Reaction sequence 104 (genes listed for only part of it):
1. L-Glutamyl-tRNA(Glu) <=> (S)-4-Amino-5-oxopentanoate. Reaction R04109. No gene is listed for this step.
2. (S)-4-Amino-5-oxopentanoate <=> 5-Aminolevulinate. Reaction R02272. No gene is listed for this step.
3. 5-Aminolevulinate <=> Porphobilinogen. Reaction R00036 (Alad), as in step 2 of reaction sequence 20.
4. Porphobilinogen <=> Hydroxymethylbilane. Reaction R00084 (Hmbs), as in step 3 of reaction sequence 20.
5. Hydroxymethylbilane <=> Uroporphyrinogen III. Reaction R03165 (Uros), as in step 4 of reaction sequence 20.
6. Uroporphyrinogen III <=> Coproporphyrinogen III. Reaction R03197 (Urod), as in step 5 of reaction sequence 20.
7. Coproporphyrinogen III <=> Coproporphyrin III. Coproporphyrinogen III + 3 Oxygen <=> Coproporphyrin III + 3 Hydrogen peroxide (R04178, EC 1.3.3.15). Catalysed by protoporphyrinogen/coproporphyrinogen III oxidase: Ppox.
8. Coproporphyrin III <=> Fe-coproporphyrin III. Fe-coproporphyrin III + 2 H+ <=> Coproporphyrin III + Fe2+ (R11329, EC 4.99.1.9). Catalysed by protoporphyrin/coproporphyrin ferrochelatase: Fech.
9. Fe-coproporphyrin III <=> Heme. Reaction R11522. No gene is listed for this step.

Reaction sequence 105 (genes listed for only part of it):
1. L-Aspartate <=> Iminoaspartate. L-Aspartate + NAD+ <=> Iminoaspartate + NADH + H+ (R07410, EC 1.4.1.21). Catalysed by aspartate dehydrogenase: Aspdh (126488181). Alternatively: L-Aspartate + NADP+ <=> Iminoaspartate + NADPH + H+ (R07407, EC 1.4.1.21). Catalysed by aspartate dehydrogenase: Aspdh.
2. Iminoaspartate <=> Quinolinate. Reaction R04292. No gene is listed for this step.
3. Quinolinate <=> Nicotinate D-ribonucleotide. Reaction R03348 (Qprt), as in step 7 of reaction sequence 22.
4. Nicotinate D-ribonucleotide <=> Deamino-NAD+. Reaction R03005 (Nmnat2, Nmnat1, Nmnat3), as in step 8 of reaction sequence 22.
5. Deamino-NAD+ <=> NAD+. Reaction R00257 (Nadsyn1), as in step 9 of reaction sequence 22.

Reaction sequence 106:
1. Octanoyl-[acp] <=> [Lipoyl-carrier protein E2]-N6-octanoyl-L-lysine. Octanoyl-[acp] + Lipoyl-carrier protein E2 <=> [Lipoyl-carrier protein E2]-N6-octanoyl-L-lysine + Acyl-carrier protein (R12427, EC 2.3.1.181). Catalysed by lipoyltransferase 1: Lipt1.
2. [Lipoyl-carrier protein E2]-N6-octanoyl-L-lysine <=> Enzyme N6-(dihydrolipoyl)lysine. [Lipoyl-carrier protein E2]-N6-octanoyl-L-lysine + [Fe-S] cluster scaffold protein carrying a [4Fe-4S]2+ cluster + 2 S-Adenosyl-L-methionine + 2 Reduced [2Fe-2S] ferredoxin + 8 H+ <=> Enzyme N6-(dihydrolipoyl)lysine + [Fe-S] cluster scaffold protein + 2 Hydrogen sulfide + 4 Fe2+ + 2 L-Methionine + 2 5'-Deoxyadenosine + 2 Oxidized [2Fe-2S] ferredoxin (R12423, EC 2.8.1.8). Catalysed by lipoyl synthase: Lias.
3. From the substrate of step 1: Octanoyl-[acp] <=> [Glycine cleavage system H]-N6-octanoyl-L-lysine. Reaction R12428 (Lipt2), as in step 1 of reaction sequence 83.
4. [Glycine cleavage system H]-N6-octanoyl-L-lysine <=> Dihydrolipoylprotein. Reaction R12424 (Lias), as in step 2 of reaction sequence 83.

Reaction sequence 107 (genes listed for only part of it):
1. Progesterone <=> 11-Deoxycorticosterone. Progesterone + [Reduced NADPH---hemoprotein reductase] + Oxygen <=> 11-Deoxycorticosterone + [Oxidized NADPH---hemoprotein reductase] + H2O (R02213, EC 1.14.14.16). Catalysed by steroid 21-monooxygenase: Cyp21a2.
2. 11-Deoxycorticosterone <=> Corticosterone. 11-Deoxycorticosterone + 2 Reduced ferredoxin + Oxygen + 2 H+ <=> Corticosterone + 2 Oxidized ferredoxin + H2O (R03851, EC 1.14.15.4). Catalysed by steroid 11beta-monooxygenase: 126503589, Cyp11b2.
3. Corticosterone <=> 18-Hydroxycorticosterone. Reaction R03262. No gene is listed for this step.
4. 18-Hydroxycorticosterone <=> Aldosterone. Reaction R03263. No gene is listed for this step.

Reaction sequence 108 (genes listed for only part of it):
1. Phosphatidate <=> CDP-diacylglycerol. CTP + Phosphatidate <=> Diphosphate + CDP-diacylglycerol (R01799, EC 2.7.7.41). Catalysed by phosphatidate cytidylyltransferase: Cds2 (126496618), Cds1 (126509737).
2. CDP-diacylglycerol <=> Phosphatidylserine. Reaction R01800. No gene is listed for this step.
3. Phosphatidylserine <=> Phosphatidylethanolamine. Phosphatidylserine <=> Phosphatidylethanolamine + CO2 (R02055, EC 4.1.1.65). Catalysed by phosphatidylserine decarboxylase: Pisd (126500953).

Further reactions:
  Obtusifoliol <=> 4alpha-Methyl-5alpha-ergosta-8,14,24(28)-trien-3beta-ol. Obtusifoliol + 3 [Reduced NADPH---hemoprotein reductase] + 3 Oxygen <=> 4alpha-Methyl-5alpha-ergosta-8,14,24(28)-trien-3beta-ol + Formate + 3 [Oxidized NADPH---hemoprotein reductase] + 4 H2O (R05731, EC 1.14.14.154). Catalysed by sterol 14alpha-demethylase: Cyp51a1.
  4alpha-Methyl-5alpha-ergosta-8,14,24(28)-trien-3beta-ol <=> 4alpha-Methylfecosterol. 4alpha-Methyl-5alpha-ergosta-8,14,24(28)-trien-3beta-ol + NADPH + H+ <=> 4alpha-Methylfecosterol + NADP+ (R07483, EC 1.3.1.70). Catalysed by Delta14-sterol reductase: Tm7sf2.
  4alpha-Methylfecosterol <=> 24-Methylenelophenol (R07484, EC 5.3.3.5). Catalysed by cholestenol Delta-isomerase: Ebp.
  Delta7-Avenasterol <=> 5-Dehydroavenasterol. Delta7-Avenasterol + 2 Ferrocytochrome b5 + Oxygen + 2 H+ <=> 5-Dehydroavenasterol + 2 Ferricytochrome b5 + 2 H2O (R07486, EC 1.14.19.20). Catalysed by Delta7-sterol 5-desaturase: Sc5d.
  5-Dehydroavenasterol <=> Isofucosterol (R07487, EC 1.3.1.21). Catalysed by 7-dehydrocholesterol reductase: Dhcr7.
  Isofucosterol <=> beta-Sitosterol. Isofucosterol + NADPH + H+ <=> beta-Sitosterol + NADP+ (R07488, EC 1.3.1.-). Catalysed by Delta24-sterol reductase: Dhcr24.
  Episterol <=> 5-Dehydroepisterol. Episterol + 2 Ferrocytochrome b5 + Oxygen + 2 H+ <=> 5-Dehydroepisterol + 2 Ferricytochrome b5 + 2 H2O (R07491, EC 1.14.19.20). Catalysed by Delta7-sterol 5-desaturase: Sc5d.
  5-Dehydroepisterol <=> 24-Methylenecholesterol (R07492, EC 1.3.1.21). Catalysed by 7-dehydrocholesterol reductase: Dhcr7.
  24-Methylenecholesterol <=> Campesterol. 24-Methylenecholesterol + NADPH + H+ <=> Campesterol + NADP+ (R07493, EC 1.3.1.-). Catalysed by Delta24-sterol reductase: Dhcr24.
  (3S)-Citramalyl-CoA <=> Acetyl-CoA + Pyruvate (R00237, EC 4.1.3.25). Catalysed by (S)-citramalyl-CoA lyase: Clybl (126506683).
  OPC8-CoA <=> trans-2-Enoyl-OPC8-CoA. OPC8-CoA + FAD <=> trans-2-Enoyl-OPC8-CoA + FADH2 (R07888, EC 1.3.3.6). Catalysed by acyl-CoA oxidase: Acox1, Acox3.
  3-Oxo-OPC8-CoA <=> OPC6-CoA. OPC6-CoA + Acetyl-CoA <=> CoA + 3-Oxo-OPC8-CoA (R07891, EC 2.3.1.16). Catalysed by acetyl-CoA acyltransferase 1: 126501080, 126501131.
  OPC6-CoA <=> trans-2-Enoyl-OPC6-CoA. OPC6-CoA + FAD <=> trans-2-Enoyl-OPC6-CoA + FADH2 (R07892, EC 1.3.3.6). Catalysed by acyl-CoA oxidase: Acox1, Acox3.
  3-Oxo-OPC6-CoA <=> OPC4-CoA. OPC4-CoA + Acetyl-CoA <=> CoA + 3-Oxo-OPC6-CoA (R07895, EC 2.3.1.16). Catalysed by acetyl-CoA acyltransferase 1: 126501080, 126501131.
  OPC4-CoA <=> trans-2-Enoyl-OPC4-CoA. OPC4-CoA + FAD <=> trans-2-Enoyl-OPC4-CoA + FADH2 (R07896, EC 1.3.3.6). Catalysed by acyl-CoA oxidase: Acox1, Acox3.
  3-Oxo-OPC4-CoA <=> (+)-7-Isojasmonic acid CoA. (+)-7-Isojasmonic acid CoA + Acetyl-CoA <=> CoA + 3-Oxo-OPC4-CoA (R07899, EC 2.3.1.16). Catalysed by acetyl-CoA acyltransferase 1: 126501080, 126501131.
  Pyruvate <=> Oxaloacetate. ATP + Pyruvate + HCO3- <=> ADP + Orthophosphate + Oxaloacetate (R00344, EC 6.4.1.1). Catalysed by pyruvate carboxylase: Pc (126498251).
  Citrate <=> Acetyl-CoA. ATP + Citrate + CoA <=> ADP + Orthophosphate + Acetyl-CoA + Oxaloacetate (R00352, EC 2.3.3.8). Catalysed by ATP citrate (pro-S)-lyase: Acly (126510254).
  (2S)-Ethylmalonyl-CoA <=> (2R)-Ethylmalonyl-CoA (R09979, EC 5.1.99.1). Catalysed by methylmalonyl-CoA/ethylmalonyl-CoA epimerase: Mcee.
  2-Oxoglutarate <=> L-Glutamate. L-Glutamate + NADP+ + H2O <=> 2-Oxoglutarate + Ammonia + NADPH + H+ (R00248, EC 1.4.1.3). Catalysed by glutamate dehydrogenase (NAD(P)+): Glud1 (126500631).
  D-Erythrose 4-phosphate + Glycerone phosphate <=> Sedoheptulose 1,7-bisphosphate. Sedoheptulose 1,7-bisphosphate <=> Glycerone phosphate + D-Erythrose 4-phosphate (R01829, EC 4.1.2.13). Catalysed by fructose-bisphosphate aldolase, class I: Aldoc, 126494490, Aldob, Aldoa.
  3-Methyl-2-oxobutanoic acid <=> L-Valine. L-Valine + 2-Oxoglutarate <=> 3-Methyl-2-oxobutanoic acid + L-Glutamate (R01214, EC 2.6.1.42). Catalysed by branched-chain amino acid aminotransferase: Bcat2, 126500113, Bcat1.
  (S)-3-Methyl-2-oxopentanoic acid <=> L-Isoleucine. L-Isoleucine + 2-Oxoglutarate <=> (S)-3-Methyl-2-oxopentanoic acid + L-Glutamate (R02199, EC 2.6.1.42). Catalysed by branched-chain amino acid aminotransferase: Bcat2, 126500113, Bcat1.
  D-Glycerate <=> 2-Phospho-D-glycerate. D-Glycerate + ATP <=> 2-Phospho-D-glycerate + ADP (R08572, EC 2.7.1.165). Catalysed by glycerate 2-kinase: Glyctk (126499889).
  L-Glutamate <=> L-Glutamyl-tRNA(Glu). tRNA(Glu) + L-Glutamate + ATP <=> L-Glutamyl-tRNA(Glu) + Diphosphate + AMP (R05578, EC 6.1.1.17). Catalysed by glutamyl-tRNA synthetase: Ears2 (126502385); bifunctional glutamyl/prolyl-tRNA synthetase: Eprs1 (126505324).
  Malonyl-[acp] methyl ester <=> 3-Ketoglutaryl-[acp] methyl ester. Malonyl-[acp] methyl ester + Malonyl-[acyl-carrier protein] <=> 3-Ketoglutaryl-[acp] methyl ester + CO2 + Acyl-carrier protein (R10115, EC 2.3.1.179). Catalysed by 3-oxoacyl-[acyl-carrier-protein] synthase II: Oxsm.
  Glutaryl-[acp] methyl ester <=> 3-Ketopimeloyl-[acp] methyl ester. Glutaryl-[acp] methyl ester + Malonyl-[acyl-carrier protein] <=> 3-Ketopimeloyl-[acp] methyl ester + CO2 + Acyl-carrier protein (R10119, EC 2.3.1.179). Catalysed by 3-oxoacyl-[acyl-carrier-protein] synthase II: Oxsm.
  Dodecanoyl-[acyl-carrier protein] <=> Dodecanoic acid. Dodecanoyl-[acyl-carrier protein] + H2O <=> Acyl-carrier protein + Dodecanoic acid (R04014, EC 3.1.2.21). Catalysed by medium-chain acyl-[acyl-carrier-protein] hydrolase: Olah (126506768).
  Uridine <=> alpha-D-Ribose 1-phosphate. Uridine + Orthophosphate <=> Uracil + alpha-D-Ribose 1-phosphate (R01876, EC 2.4.2.3). Catalysed by uridine phosphorylase: Upp2 (126488167), Upp1 (126500993).
  Riboflavin <=> FMN. ATP + Riboflavin <=> ADP + FMN (R00549, EC 2.7.1.26). Catalysed by riboflavin kinase: 126486792, Rfk (126512333).
  FMN <=> FAD. ATP + FMN <=> Diphosphate + FAD (R00161, EC 2.7.7.2). Catalysed by FAD synthetase: 126504842, Flad1 (126516103).
  5-Methoxy-2-methyl-3-(all-trans-polyprenyl)benzene-1,4-diol <=> 3-Demethylubiquinol. 5-Methoxy-2-methyl-3-(all-trans-polyprenyl)benzene-1,4-diol + Reduced acceptor + Oxygen <=> 3-Demethylubiquinol + Acceptor + H2O (R12067, EC 1.14.99.60). Catalysed by 3-demethoxyubiquinol 3-hydroxylase: Coq7.
  L-Cystathionine <=> L-Homocysteine. L-Cystathionine + H2O <=> L-Homocysteine + Ammonia + Pyruvate (R01286, EC 4.4.1.13). Catalysed by kynurenine---oxoglutarate transaminase / cysteine-S-conjugate beta-lyase / glutamine---phenylpyruvate transaminase: Kyat1 (126509235), Kyat3 (126512424).
  L-Homocysteine <=> L-Methionine. 5-Methyltetrahydrofolate + L-Homocysteine <=> Tetrahydrofolate + L-Methionine (R00946, EC 2.1.1.13). Catalysed by 5-methyltetrahydrofolate--homocysteine methyltransferase: Mtr (126501561).
  Cob(II)yrinate a,c diamide <=> Adenosyl cobyrinate a,c diamide. 2 ATP + 2 Cob(II)yrinate a,c diamide + [Reduced NADPH---hemoprotein reductase] <=> 2 Triphosphate + 2 Adenosyl cobyrinate a,c diamide + [Oxidized NADPH---hemoprotein reductase] (R12184, EC 2.5.1.17). Catalysed by cob(I)alamin adenosyltransferase: Mmab (126487990).
  5-Carboxy-2-pentenoyl-CoA <=> (3S)-3-Hydroxyadipyl-CoA. 5-Carboxy-2-pentenoyl-CoA + H2O <=> (3S)-3-Hydroxyadipyl-CoA (R06942, EC 4.2.1.17). Catalysed by enoyl-CoA hydratase: Echs1; enoyl-CoA hydratase / 3-hydroxyacyl-CoA dehydrogenase / 3,2-trans-enoyl-CoA isomerase: Ehhadh; enoyl-CoA hydratase / long-chain 3-hydroxyacyl-CoA dehydrogenase: Hadha.
  (3S)-3-Hydroxyadipyl-CoA <=> 3-Oxoadipyl-CoA. (3S)-3-Hydroxyadipyl-CoA + NAD+ <=> 3-Oxoadipyl-CoA + NADH + H+ (R06941, EC 1.1.1.35). Catalysed by 3-hydroxyacyl-CoA dehydrogenase: Hadh; enoyl-CoA hydratase / 3-hydroxyacyl-CoA dehydrogenase / 3,2-trans-enoyl-CoA isomerase: Ehhadh.
  D-Fructose 6-phosphate <=> D-Mannose 6-phosphate. D-Mannose 6-phosphate <=> D-Fructose 6-phosphate (R00772, EC 5.3.1.8). Catalysed by mannose-6-phosphate isomerase: Mpi (126507540).
  L-Galactose <=> L-Galactono-1,4-lactone. L-Galactose + NAD+ <=> L-Galactono-1,4-lactone + NADH + H+ (R07675, EC 1.1.1.122). Catalysed by D-threo-aldose 1-dehydrogenase: Hsd17b14 (126488098).
  Oxaloacetate <=> L-Aspartate. L-Aspartate + 2-Oxoglutarate <=> Oxaloacetate + L-Glutamate (R00355, EC 2.6.1.1). Catalysed by aspartate aminotransferase, cytoplasmic: Got1l1, Got1; aspartate aminotransferase, mitochondrial: Got2.
  Pyruvate <=> L-Alanine. L-Alanine + 2-Oxoglutarate <=> Pyruvate + L-Glutamate (R00258, EC 2.6.1.2). Catalysed by alanine transaminase: Gpt2 (126487712), Gpt (126503543).
  L-Glutamate <=> N-Acetyl-L-glutamate. Acetyl-CoA + L-Glutamate <=> CoA + N-Acetyl-L-glutamate (R00259, EC 2.3.1.1). Catalysed by N-acetylglutamate synthase: Nags (126510121).
  7,8-Dihydroneopterin 3'-triphosphate <=> 6-Carboxy-5,6,7,8-tetrahydropterin. 7,8-Dihydroneopterin 3'-triphosphate + H2O <=> 6-Carboxy-5,6,7,8-tetrahydropterin + Acetaldehyde + Triphosphate (R09959, EC 4.1.2.50). Catalysed by 6-pyruvoyltetrahydropterin/6-carboxytetrahydropterin synthase: Pts.
  Acetate <=> Acetyl-CoA. ATP + Acetate + CoA <=> AMP + Diphosphate + Acetyl-CoA (R00235, EC 6.2.1.1). Catalysed by acetyl-CoA synthetase: Acss1 (126494645), Acss2 (126506823).
  2-Oxo-3-hydroxy-4-phosphobutanoate <=> O-Phospho-4-hydroxy-L-threonine. O-Phospho-4-hydroxy-L-threonine + 2-Oxoglutarate <=> 2-Oxo-3-hydroxy-4-phosphobutanoate + L-Glutamate (R05085, EC 2.6.1.52). Catalysed by phosphoserine aminotransferase: Psat1.
  Pyridoxine phosphate <=> Pyridoxal phosphate. Pyridoxine phosphate + Oxygen <=> Hydrogen peroxide + Pyridoxal phosphate (R00278, EC 1.4.3.5). Catalysed by pyridoxamine 5'-phosphate oxidase: Pnpo (126510258).
  Thiamin monophosphate <=> Thiamine. Thiamin monophosphate + H2O <=> Thiamine + Orthophosphate (R02135, EC 3.1.3.1, 3.1.3.2). Catalysed by alkaline phosphatase: 126489089, 126489090, 126489091, 126489101, Alpl; low molecular weight phosphotyrosine protein phosphatase: Acp1 (126491111), 126508770.
  Thiamine <=> Thiamin diphosphate. ATP + Thiamine <=> AMP + Thiamin diphosphate (R00619, EC 2.7.6.2). Catalysed by thiamine pyrophosphokinase: Tpk1 (126515079).
  L-Tryptophan <=> Tryptamine. L-Tryptophan <=> Tryptamine + CO2 (R00685, EC 4.1.1.105, 4.1.1.28). Catalysed by aromatic-L-amino-acid/L-tryptophan decarboxylase: Ddc.
  2-trans,6-trans-Farnesal <=> Farnesoic acid. 2-trans,6-trans-Farnesal + NAD+ + H2O <=> Farnesoic acid + NADH + H+ (R08146, EC 1.2.1.3). Catalysed by aldehyde dehydrogenase (NAD+): Aldh1b1, Aldh2, Aldh3a2.
  L-Threonine <=> 2-Oxobutanoate. L-Threonine <=> 2-Oxobutanoate + Ammonia (R00996, EC 4.3.1.19). Catalysed by L-serine/L-threonine ammonia-lyase: Sds (126511623), Sdsl (126511703).
  L-Cystathionine <=> L-Cysteine. L-Cystathionine + H2O <=> L-Cysteine + Ammonia + 2-Oxobutanoate (R01001, EC 4.4.1.1). Catalysed by cystathionine gamma-lyase: Cth (126506142).
  L-Tyrosine <=> Tyramine. L-Tyrosine <=> Tyramine + CO2 (R00736, EC 4.1.1.28). Catalysed by aromatic-L-amino-acid/L-tryptophan decarboxylase: Ddc.
  Ammonia <=> L-Glutamine. ATP + L-Glutamate + Ammonia <=> ADP + Orthophosphate + L-Glutamine (R00253, EC 6.3.1.2). Catalysed by glutamine synthetase: 126493277, Glul (126497367).
  (2R)-3-Sulfolactate <=> 3-Sulfopyruvate. (2R)-3-Sulfolactate + NAD+ <=> 3-Sulfopyruvate + NADH + H+ (R07136, EC 1.1.1.37). Catalysed by malate dehydrogenase: Mdh1; malate dehydrogenase: Mdh2.
  N-Acetylornithine <=> L-Ornithine. N-Acetylornithine + H2O <=> Acetate + L-Ornithine (R00669, EC 3.5.1.14). Catalysed by aminoacylase: Acy1 (126499781).
  L-Aspartate <=> beta-Alanine. L-Aspartate <=> beta-Alanine + CO2 (R00489, EC 4.1.1.11, 4.1.1.15). Catalysed by glutamate decarboxylase: Gad1, Gad2; sulfinoalanine decarboxylase / aspartate 1-decarboxylase: Gadl1 (126491131), Csad (126493598).
  Acetoacetate <=> (R)-3-Hydroxybutanoate. (R)-3-Hydroxybutanoate + NAD+ <=> Acetoacetate + NADH + H+ (R01361, EC 1.1.1.30). Catalysed by 3-hydroxybutyrate dehydrogenase: Bdh1 (126512189).
  Sarcosine <=> Glycine. Sarcosine + H2O + Oxygen <=> Glycine + Formaldehyde + Hydrogen peroxide (R00610, EC 1.5.3.1). Catalysed by sarcosine oxidase / L-pipecolate oxidase: Pipox (126492322).
  L-Serine <=> Pyruvate. L-Serine <=> Pyruvate + Ammonia (R00220, EC 4.3.1.17, 4.3.1.19). Catalysed by L-serine/L-threonine ammonia-lyase: Sds, Sdsl.
  Spermine <=> 3-Aminopropanal. Spermine + Oxygen + H2O <=> Spermidine + 3-Aminopropanal + Hydrogen peroxide (R09076, EC 1.5.3.16). Catalysed by spermine oxidase: Smox (126496744).
  3-Aminopropanal <=> beta-Alanine. 3-Aminopropanal + NAD+ + H2O <=> beta-Alanine + NADH + H+ (R00904, EC 1.2.1.3, 1.2.1.5). Catalysed by aldehyde dehydrogenase (NAD+): Aldh1b1, Aldh2, Aldh3a2; aldehyde dehydrogenase (NAD(P)+): 126498443, 126498444, Aldh3b1 (126498624), Aldh3a1 (126514657); aldehyde dehydrogenase family 9 member A1: Aldh9a1; aldehyde dehydrogenase family 7 member A1: Aldh7a1.
  Caffeine <=> 1,7-Dimethylxanthine. Caffeine + NADPH + Oxygen + H+ <=> 1,7-Dimethylxanthine + NADP+ + Formaldehyde + H2O (R07939, EC 1.14.14.1). Catalysed by cytochrome P450 family 1 subfamily A2: 126507532, 126507533, 126507534.
  dTDP-glucose <=> dTDP-4-oxo-6-deoxy-D-glucose. dTDP-glucose <=> dTDP-4-oxo-6-deoxy-D-glucose + H2O (R06513, EC 4.2.1.46). Catalysed by dTDP-glucose 4,6-dehydratase: Tgds (126506666).
  N-Acetyl-alpha-D-galactosamine 1-phosphate <=> UDP-N-acetyl-D-galactosamine. UTP + N-Acetyl-alpha-D-galactosamine 1-phosphate <=> Diphosphate + UDP-N-acetyl-D-galactosamine (R10183, EC 2.7.7.83). Catalysed by UDP-N-acetylglucosamine/UDP-N-acetylgalactosamine diphosphorylase: Uap1l1, Uap1.
  Glycerone <=> Glycerone phosphate. ATP + Glycerone <=> ADP + Glycerone phosphate (R01011, EC 2.7.1.29). Catalysed by triose/dihydroxyacetone kinase / FAD-AMP lyase (cyclizing): Tkfc (126498121).
  L-Arginine <=> Agmatine. L-Arginine <=> Agmatine + CO2 (R00566, EC 4.1.1.19). Catalysed by arginine decarboxylase: Azin2 (126509923).
  (S)-Malate <=> Pyruvate + CO2. (S)-Malate + NADP+ <=> Pyruvate + CO2 + NADPH + H+ (R00216, EC 1.1.1.40). Catalysed by malate dehydrogenase (oxaloacetate-decarboxylating)(NADP+): Me1 (126486598), Me3 (126508956).
  Sulfate <=> Adenylyl sulfate. ATP + Sulfate <=> Diphosphate + Adenylyl sulfate (R00529, EC 2.7.7.4). Catalysed by 3'-phosphoadenosine 5'-phosphosulfate synthase: Papss1 (126503435), Papss2 (126511555).
  Adenylyl sulfate <=> 3'-Phosphoadenylyl sulfate. ATP + Adenylyl sulfate <=> ADP + 3'-Phosphoadenylyl sulfate (R00509, EC 2.7.1.25). Catalysed by 3'-phosphoadenosine 5'-phosphosulfate synthase: Papss1, Papss2.
  2,5-Dioxopentanoate <=> 2-Oxoglutarate. 2,5-Dioxopentanoate + NADP+ + H2O <=> 2-Oxoglutarate + NADPH + H+ (R00264, EC 1.2.1.3). Catalysed by aldehyde dehydrogenase (NAD+): Aldh1b1, Aldh2, Aldh3a2.
  Phenylpyruvate <=> L-Phenylalanine. L-Phenylalanine + 2-Oxoglutarate <=> Phenylpyruvate + L-Glutamate (R00694, EC 2.6.1.1, 2.6.1.5). Catalysed by tyrosine aminotransferase: Tat; aspartate aminotransferase, cytoplasmic: Got1l1, Got1; aspartate aminotransferase, mitochondrial: Got2.
  alpha-D-Glucose 6-phosphate <=> D-Glucose 1-phosphate. D-Glucose 1-phosphate <=> alpha-D-Glucose 6-phosphate (R00959, EC 5.4.2.2). Catalysed by phosphoglucomutase: Pgm1; phosphoglucomutase / phosphopentomutase: Pgm2 (126506384).
  L-Glutamate 5-semialdehyde <=> L-Glutamate. L-Glutamate 5-semialdehyde + NADP+ + H2O <=> L-Glutamate + NADPH + H+ (R13148, EC 1.2.1.88). Catalysed by 1-pyrroline-5-carboxylate dehydrogenase: Aldh4a1 (126506940).
  D-Mannose 6-phosphate <=> 3-Deoxy-D-glycero-D-galacto-non-2-ulopyranosonate 9-phosphate. Phosphoenolpyruvate + D-Mannose 6-phosphate + H2O <=> 3-Deoxy-D-glycero-D-galacto-non-2-ulopyranosonate 9-phosphate + Orthophosphate (R11439, EC 2.5.1.132). Catalysed by sialic acid synthase: Nans.
  3-Deoxy-D-glycero-D-galacto-non-2-ulopyranosonate <=> CMP-3-deoxy-D-glycero-D-galacto-non-2-ulopyranosonate. CTP + 3-Deoxy-D-glycero-D-galacto-non-2-ulopyranosonate <=> Diphosphate + CMP-3-deoxy-D-glycero-D-galacto-non-2-ulopyranosonate (R11441, EC 2.7.7.92). Catalysed by N-acylneuraminate/3-deoxy-D-glycero-D-galacto-nononate cytidylyltransferase: Cmas.
  UDP-glucuronate <=> UDP-D-xylose. UDP-glucuronate <=> UDP-D-xylose + CO2 (R01384, EC 4.1.1.35). Catalysed by UDP-glucuronate decarboxylase: Uxs1 (126512648).
  myo-Inositol <=> D-Glucuronate. myo-Inositol + Oxygen <=> D-Glucuronate + H2O (R01184, EC 1.13.99.1). Catalysed by inositol oxygenase: Miox (126493316).
  N-Acetyl-D-glucosamine <=> N-Acetyl-D-glucosamine 6-phosphate. ATP + N-Acetyl-D-glucosamine <=> ADP + N-Acetyl-D-glucosamine 6-phosphate (R01201, EC 2.7.1.59). Catalysed by N-acetylglucosamine kinase: Nagk (126515586).
  L-Ornithine <=> Putrescine. L-Ornithine <=> Putrescine + CO2 (R00670, EC 4.1.1.17). Catalysed by ornithine decarboxylase: Odc1 (126501358), 126507841.
  Lc3Cer <=> Paragloboside. UDP-D-galactose + Lc3Cer <=> UDP + Paragloboside (R05977, EC 2.4.1.275, 2.4.1.-). Catalysed by beta-1,4-galactosyltransferase 1: B4galt1; beta-1,4-galactosyltransferase 2: B4galt2; beta-1,4-galactosyltransferase 3: B4galt3; beta-1,4-galactosyltransferase 4: B4galt4 (126505726).
  Hexadecanoic acid <=> Palmitoyl-CoA. ATP + Hexadecanoic acid + CoA <=> AMP + Palmitoyl-CoA + Diphosphate (R01280, EC 6.2.1.3). Catalysed by long-chain-fatty-acid---CoA ligase: Acsl4 (126489638), Acsl1 (126504744), Acsl5 (126505026), Acsl6 (126510933), Acsl3 (126512958); long-chain-fatty-acid---CoA ligase: Acsbg1 (126486894), Acsbg2 (126490353), 126490355.
  Ubiquinone + NADH + H+ => Ubiquinol + NAD+. Ubiquinone + NADH + H+ + 4 H+ <=> Ubiquinol + NAD+ + 4 H+ (R11945, EC 7.1.1.2). Catalysed by NADH dehydrogenase (ubiquinone) Fe-S protein 1: Ndufs1 (126508872); NADH dehydrogenase (ubiquinone) Fe-S protein 2: Ndufs2 (126502202); NADH dehydrogenase (ubiquinone) Fe-S protein 3: Ndufs3 (126489754); NADH dehydrogenase (ubiquinone) Fe-S protein 7: Ndufs7 (126489275); NADH dehydrogenase (ubiquinone) Fe-S protein 8: Ndufs8 (126498626), 126513396; NADH dehydrogenase (ubiquinone) flavoprotein 1: Ndufv1 (126498279); NADH dehydrogenase (ubiquinone) flavoprotein 2: 126507262, Ndufv2 (126508279).
  Ubiquinone + Succinate <=> Ubiquinol + Fumarate (R13223, EC 1.3.5.1). Catalysed by succinate dehydrogenase (ubiquinone) flavoprotein subunit: Sdha; succinate dehydrogenase (ubiquinone) iron-sulfur subunit: 126502707, Sdhb.
  D-Ribose 5-phosphate <=> 5-Phospho-alpha-D-ribose 1-diphosphate. ATP + D-Ribose 5-phosphate <=> AMP + 5-Phospho-alpha-D-ribose 1-diphosphate (R01049, EC 2.7.6.1). Catalysed by ribose-phosphate pyrophosphokinase: Prps2 (126487953), Prps1 (126489660), 126494503, 126501855, Prps1l1 (126511528).
  (Glc)3 (GlcNAc)2 (Man)9 (PP-Dol)1 + Protein asparagine <=> Dolichyl diphosphate + (Glc)3 (GlcNAc)2 (Man)9 (Asn)1. Protein asparagine + G00008 <=> Dolichyl diphosphate + G00009 (R05976, EC 2.4.99.18). Catalysed by dolichyl-diphosphooligosaccharide---protein glycosyltransferase: Stt3a (126490641), Stt3b (126491128); dolichyl-diphosphooligosaccharide---protein glycosyltransferase subunit 1 (ribophorin I): Rpn1 (126515608); dolichyl-diphosphooligosaccharide---protein glycosyltransferase subunit 2 (ribophorin II): Rpn2 (126507044); dolichyl-diphosphooligosaccharide---protein glycosyltransferase subunit DAD1/OST2: Dad1 (126509732); dolichyl-diphosphooligosaccharide---protein glycosyltransferase subunit DDOST/WBP1: Ddost (126508053).
  ADP + Orthophosphate <=> ATP + H2O. ATP + H2O <=> ADP + Orthophosphate (R00086, EC 3.6.1.15, 3.6.1.5, 3.6.1.-). Catalysed by adenosinetriphosphatase: Entpd2 (126509372); apyrase: Entpd3 (126501108), Entpd1 (126504867), Entpd8 (126509341); nucleoside-triphosphatase: Ntpcr (126504703).
  Malonyl-[acyl-carrier protein] + Hexadecanoyl-[acp] <=> 3-Oxostearoyl-[acp]. Hexadecanoyl-[acp] + Malonyl-[acyl-carrier protein] <=> 3-Oxostearoyl-[acp] + Acyl-carrier protein + CO2 (R07762, EC 2.3.1.179, 2.3.1.199). Catalysed by 3-oxoacyl-[acyl-carrier-protein] synthase II: Oxsm; elongation of very long chain fatty acids protein 6: Elovl6 (126497557).
  Octanoyl-[acp] <=> Octanoic acid. Octanoyl-[acp] + H2O <=> Acyl-carrier protein + Octanoic acid (R08157, EC 3.1.2.21). Catalysed by medium-chain acyl-[acyl-carrier-protein] hydrolase: Olah.
  Decanoyl-[acp] <=> Decanoic acid. Decanoyl-[acp] + H2O <=> Acyl-carrier protein + Decanoic acid (R08158, EC 3.1.2.21). Catalysed by medium-chain acyl-[acyl-carrier-protein] hydrolase: Olah.
  Tetradecanoyl-[acp] <=> Tetradecanoic acid. Tetradecanoyl-[acp] + H2O <=> Acyl-carrier protein + Tetradecanoic acid (R08159, EC 3.1.2.14). Catalysed by fatty acid synthase, animal type: Fasn.
  Hexadecanoyl-[acp] <=> Hexadecanoic acid. Hexadecanoyl-[acp] + H2O <=> Acyl-carrier protein + Hexadecanoic acid (R01706, EC 2.3.1.85). Catalysed by fatty acid synthase, animal type: Fasn.
  Hexadecanoic acid <=> Palmitoyl-CoA. Palmitoyl-CoA + H2O <=> CoA + Hexadecanoic acid (R01274, EC 3.1.2.2, 3.1.2.22). Catalysed by acyl-coenzyme A thioesterase 1/2/4: 126513077, 126515168, 126515170; palmitoyl-protein thioesterase: Ppt2 (126495186), Ppt1 (126513172); acyl-coenzyme A thioesterase 7: Acot7 (126508177).
  Palmitoyl-CoA + Retinol <=> CoA + Retinyl palmitate (R02367, EC 2.3.1.76). Catalysed by diacylglycerol O-acyltransferase 1: Dgat1; diacylglycerol O-acyltransferase 2-like protein 4: Awat2 (126487051).

This pathway is Metabolic pathways - Alexandromys fortis (reed vole).
KEGG pathway mfot01100
